De Novo Triacylglycerol Biosynthesis TG(8:0/18:0/i-24:0) (SMP0102872, PW103912)

Organism: Mus musculus
Category: Metabolic

Summary:
A triglyceride (TG, triacylglycerol, TAG, or triacylglyceride) is an ester derived from glycerol and three fatty acids. Triglycerides are the main constituents of body fat in humans and other animals, as well as vegetable fat. They are also present in the blood to enable the bidirectional transference of adipose fat and blood glucose from the liver, and are a major component of human skin oils (Wikipedia). De novo biosynthesis of triglycerides is also known as the phosphatidic acid pathway, and it is mainly associated with the liver and adipose tissue. All membrane-localized enzymes are coloured dark green in the image. First, dihydroxyacetone phosphate (or glycerone phosphate) from glycolysis is used by the cytosolic enzyme glycerol-3-phosphate dehydrogenase [NAD(+)] to synthesize sn-glycerol 3-phosphate. Second, the mitochondrial outer membrane enzyme glycerol-3-phosphate acyltransferase esterifies an acyl-group to the sn-1 position of sn-glycerol 3-phosphate to form 1-acyl-sn-glycerol 3-phosphate (lysophosphatidic acid or LPA). The next three steps are localized to the endoplasmic reticulum membrane. The enzyme 1-acyl-sn-glycerol-3-phosphate acyltransferase converts LPA into phosphatidic acid (1,2-diacyl-sn-glycerol 3-phosphate) by esterifying an acyl-group to the sn-2 position of the glycerol backbone. Next, magnesium-dependent phosphatidate phosphatase catalyzes the conversion of phosphatidic acid into diacylglycerol. Last, the enzyme diacylglycerol O-acyltransferase synthesizes triacylglycerol from diacylglycerol and a fatty acyl-CoA.

Proteins:
Diacylglycerol O-acyltransferase 1 (Dgat1, Q9Z2A7); Glycerol-3-phosphate acyltransferase 1, mitochondrial (Gpam, Q61586); Phosphatidate phosphatase LPIN1 (Lpin1, Q91ZP3); 1-acyl-sn-glycerol-3-phosphate acyltransferase beta (Agpat2, Q8K3K7); Glycerol-3-phosphate dehydrogenase [NAD(+)], cytoplasmic (Gpd1, P13707)

Metabolites:
Coenzyme A; DG(8:0/18:0/0:0); Dihydroxyacetone phosphate; Glycerol 3-phosphate; Hydrogen Ion; Isotetracosanoyl-CoA; LPA(8:0/0:0); NAD; NADH; Octanoyl-CoA; PA(8:0/18:0); Phosphate; Stearoyl-CoA; TG(8:0/18:0/i-24:0); Water

Reactions and transport:
1. NADH + Dihydroxyacetone phosphate + Hydrogen Ion => NAD + Glycerol 3-phosphate; catalysed by Glycerol-3-phosphate dehydrogenase [NAD(+)], cytoplasmic (Gpd1)
2. Octanoyl-CoA + Glycerol 3-phosphate => Coenzyme A + LPA(8:0/0:0); catalysed by Glycerol-3-phosphate acyltransferase 1, mitochondrial (Gpam)
3. Transport: LPA(8:0/0:0) [Mitochondrial Outer Membrane] => LPA(8:0/0:0) [Endoplasmic Reticulum Membrane]
4. LPA(8:0/0:0) + Stearoyl-CoA => Coenzyme A + PA(8:0/18:0); catalysed by 1-acyl-sn-glycerol-3-phosphate acyltransferase beta (Agpat2)
5. Water + PA(8:0/18:0) => DG(8:0/18:0/0:0) + Phosphate; catalysed by Phosphatidate phosphatase LPIN1 (Lpin1)
6. Isotetracosanoyl-CoA + DG(8:0/18:0/0:0) => Coenzyme A + TG(8:0/18:0/i-24:0); catalysed by Diacylglycerol O-acyltransferase 1 (Dgat1)

Linked pathways:
Glycolysis via Dihydroxyacetone phosphate